Exchange/demand reaction in Escherichia coli KTE190
Subsystem of AGORA2 Escherichia coli KTE190, a genome-scale metabolic model of Escherichia coli KTE190, version 2.01. It holds 581 reactions and 114 genes.

1. Demand for ATP, Cytosolic (DM_atp_c_)
   ATP + H2O -> ADP + H+ + phosphate  (cytosol)

2. DNA replication (dreplication)
   -> DNA replication  (cytosol)
   Genes: unknown gene and (A13Q_RS02385 or WP_000072065.1) and A13Q_RS20370 and A13Q_RS09155 and (A13Q_RS01030 or WP_000290793.1 or A13Q_RS22990 or A13Q_RS0125055) and A13Q_RS01235 and A13Q_RS18000 and unknown gene and A13Q_RS02375 and (A13Q_RS05630 or WP_000918827.1) and A13Q_RS05845 and A13Q_RS05795 and (A13Q_RS14720 or WP_001309471.1) and A13Q_RS19015 and unknown genes and A13Q_RS01845 and (WP_000059111.1 or A13Q_RS02370) and unknown gene and A13Q_RS15825 and (WP_001281251.1 or A13Q_RS09950) and unknown gene

3. Protein biosynthesis (pbiosynthesis)
   -> Protein biosynthesis  (cytosol)
   Genes: A13Q_RS04415 and A13Q_RS04535 and A13Q_RS04560 and A13Q_RS20445 and A13Q_RS04530 and unknown gene and A13Q_RS04570 and A13Q_RS04470 and A13Q_RS12660 and A13Q_RS04565 and (A13Q_RS22660 or A13Q_RS06795) and A13Q_RS04490 and A13Q_RS22310 and A13Q_RS03145 and A13Q_RS04525 and A13Q_RS12655 and A13Q_RS04465 and A13Q_RS04455 and A13Q_RS02365 and A13Q_RS16555 and A13Q_RS18735 and A13Q_RS12670 and (A13Q_RS01230 or A13Q_RS19865) and A13Q_RS17990 and A13Q_RS04410 and A13Q_RS11915 and unknown gene and A13Q_RS07805 and A13Q_RS03140 and A13Q_RS21135 and unknown gene and A13Q_RS04580 and A13Q_RS13060 and A13Q_RS04855 and unknown gene and A13Q_RS00345 and A13Q_RS08210 and A13Q_RS22295 and A13Q_RS08665 and A13Q_RS10540 and A13Q_RS00355 and (A13Q_RS04615 or WP_000004443.1) and A13Q_RS22045 and A13Q_RS16735 and A13Q_RS11865 and A13Q_RS02755 and A13Q_RS04495 and A13Q_RS22300 and A13Q_RS05155 and A13Q_RS20350 and A13Q_RS04445 and A13Q_RS15875 and A13Q_RS00350 and A13Q_RS08195 and A13Q_RS04540 and A13Q_RS04515 and A13Q_RS04545 and A13Q_RS04485 and A13Q_RS12675 and A13Q_RS21125 and A13Q_RS04225 and A13Q_RS04520 and A13Q_RS05050 and A13Q_RS02760 and A13Q_RS04460 and A13Q_RS04475 and (A13Q_RS19870 or A13Q_RS04555) and A13Q_RS12665 and A13Q_RS04450 and A13Q_RS04860 and A13Q_RS05635 and A13Q_RS04500 and A13Q_RS05055 and A13Q_RS09190 and A13Q_RS04480 and A13Q_RS04505 and A13Q_RS04510

4. RNA transcription (rtranscription)
   -> RNA transcription  (cytosol)
   Genes: unknown genes and A13Q_RS00335 and unknown gene and A13Q_RS08400 and (WP_000437371.1 or A13Q_RS05625) and A13Q_RS00340 and (A13Q_RS05135 or WP_001031055.1) and (A13Q_RS02360 or WP_000239730.1) and A13Q_RS08205 and A13Q_RS09490 and A13Q_RS05680 and A13Q_RS04575

Boundary reactions, cytosol, leaves the system: 4-Hydroxy-benzyl alcohol; 5-deoxyribose; 5-Methylthio-D-ribose; S-Adenosyl-4-methylthio-2-oxobutanoate; glycolaldehyde; Hydroquinone; Sodium; Biotin; 5-Deoxyadenosine; glycine betaine; KDO(2)-lipid IV(A) with laurate; teichuronic acid (GlcA + GalNac, 45 repeating unit); [ThiS protein].

Boundary reactions, cytosol, both ways: 4,5-dihydroxy-2,3-pentanedione; Produced biomass; 5,6-Dimethylbenzimidazole; Sulfur; Thiocarboxy-[ThiS protein].

Boundary reactions, extracellular space, both ways: 1,5-Diaminopentane; 1-hydroxy S-ibuprofen; 1-hydroxy S-ibuprofen-glucuronide; 1-OH-midazolam-glucuronide; 1-OH-midazolam; 2-Dehydro-3-deoxy-D-gluconate; 2-Demethylmenaquinone 8; 2-hydroxy-atorvastatin-acid / ortho-hydroxy-atorvastatin acid; 2-hydroxy-atorvastatin-acyl-glucuronide; 2-hydroxy-atorvastatin-lactone / ortho-hydroxy-atorvastatin lactone; 2-hydroxy-atorvastatin-lactone-glucuronide; 2-hydroxy-S-ibuprofen; 2-hydroxy S-ibuprofen-glucuronide; 2-Oxobutanoate; 2-Hydroxycarbamazepine; 2-Hydroxy Carbamazepine Glucuronide; 2-Hydroxymetronidazole; 2-Hydroxymetronidazole Glucuronide; L-dopa; 3-hydroxy S-ibuprofen; 3-hydroxy S-ibuprofen-glucuronide; 3-methoxy-acetaminophen; 3-Hydroxycarbamazepine; 3-Hydroxy Carbamazepine Glucuronide; 3-Hydroxydesloratadine; 3-Hydroxydesloratadine Glucuronide; 3-Hydroxy N-Desethylamiodarone (3-Hydroxy_MDEA) (M8); 3-Hydroxy N-Desethylamiodarone Glucuronide (3-Hydroxy_MDEA_Glc) (M15); 3-Hydroxymorphinan; 3-Hydroxymorphinan O-Glucuronide; 4-Aminobutanoate; 4-Aminobenzoate; 4-Dehydroxytempol; 4-Dehydroxytempol 1-O-Glucuronide; 4-OH-midazolam-glucuronide; 4-Hydroxydiclofenac; 4-Hydroxydiclofenac Glucuronide; 4-Hydroxybenzyl Ketoprofen; 4-Hydroxybenzyl Ketoprofen Glucuronide; 4-Hydroxy Levamisole (M1); 4-Hydroxy Levamisole Glucuronide; 4-Hydroxymethamphetamine; 4-Hydroxymethamphetamine Glucuronide; 4-Hydroxypropanolol; 4-Hydroxypropranolol Glucuronide; 4-Hydroxytriazolam; 4-Hydroxy Triazolam Glucuronide; 4-Hydroxyvoriconazole; 4-Hydroxyvoriconazole Glucuronide; 4-OH-midazolam; 5-Aminosalicylic Acid (Mesalamine); 5-Fluorouracil; 5-Methyltetrahydrofolate; 5-Hydroxy-Sulfapyridine; 5-Hydroxy-Sulfapyridine-O-Glucuronide; 5-hydroxy-fluvastatin; 5-hydroxy-fluvastatin-glucuronide; 6-beta-OH-gliclazide; 6-beta-OH-gliclazide-glucuronide; 6-hydroxy-fluvastatin; 6-hydroxy-fluvastatin-glucuronide; 7-Aminoclonazepam; 7-beta-OH-gliclazide; 7-beta-OH-gliclazide-glucuronide; 7-Dehydrochenodeoxycholate; 3alpha,12alpha-Dihydroxy-7-oxo-5beta-cholanate; 7-hydroxy-Efavirenz; 7-hydroxy-Efavirenz Glucuronide; 8,14-Dihydroxyefavirenz; 8,14-Dihydroxyefavirenz Glucuronide; 8-hydroxy-Efavirenz; 8-hydroxy-Efavirenz Glucuronide; chenodeoxycholate; L-cysteate(1-); N-Hydroxylated Phenacetin; N-Hydroxylated Phenacetin Glucuronide; R-6-Hydroxywarfarin; R-6-Hydroxywarfarin Glucuronate; R-7-Hydroxywarfarin; R-7-Hydroxy Warfarin Glucuronate; R-8-Hydroxywarfarin; R-8-Hydroxywarfarin Glucuronate; S-4-Hydroxywarfarin; S-4-Hydroxywarfarin Glucuronate; S-6-Hydroxywarfarin; S-6-Hydroxywarfarin Glucuronate; Acetate; N-Acetyl-5-Aminosalicylic Acid; Acetyl 4-Aminobenzoylglycine; Acetyl 4-Aminobenzoylglycine Glucuronide; Acetoacetate; Acetaldehyde; N-acetyl-D-glucosamine; N-Acetylisoniazid; acetaminophen/ paracetamol; Acetaminophen Glucuronide; Acetaminophen glucuronide; Adenosine; Adenosylcobalamin; 2-Oxoglutarate; D-alanine; L-alanine; L-alanyl-L-aspartate; L-alanyl-L-glutamine; L-alanyl-L-glutamate; L-alanylglycine; L-alanyl-L-histidine; L-alanyl-L-leucine; L-alanyl-L-threonine; Allantoin; 4-Hydroxyalprazolam; 4-Hydroxyalprazolam Glucuronide; Alpha-Hydroxyalprazolam; Alpha-Hydroxyalprazolam Glucuronide; Desmethylalfentanil (AM14); Desmethylalfentanil Glucuronide (AM14 Glucuronide); AM1c (cyclosporine); AM1c-glucuronide (cyclosporine); N-(4-Hydroxyphenyl)Propanamide (AM5); N-(4-Hydroxyphenyl)Propanamide Glucuronide (AM5 Glucuronide); Desmethylnoralfentanil (AM6); Desmethylnoralfentanil Glucuronide (AM6 Glucuronide); Amiodarone; Carboxylamiodarone (M12); Carboxylamiodarone Glucuronide (M19); Amiodarone Glucuronide (M16); 4-Aminobenzoylglycine; 4-Aminobenzoylglycine Glucuronide; Oxidation Product Of M3 M6; Amantadine M6 Glucuronide; 7-Amino Nitrozepam; L-arabinose; Arbutin; L-arginine; L-asparagine; arsenite; arsenate; L-aspartate; atorvastatin-acid; atorvastatin-acyl-glucuronide / G2; atorvastatin-ether-glucuronide -G1; atorvastatin-lactone; atorvastatin-lactone-ether-glucuronide / G3; (Bis-(P-Hydroxyphenyl)-Pyridyl-2-Methane; Bis-(P-Hydroxy-Phenyl)-Pyridyl-2-Methane Glucuronide; BILR 355; BILR M10; BILR M12; BILR M14; BILR M15.

Boundary reactions, extracellular space, both ways: BILR M16; BILR M7; Bosentan; Bosentan Glucuronide; Biotin; Butyrate; butanesulfonate; benzoate; Benzoic Acid Glucuronide; Benzamide; calcium(2+); S-carboxy ibuprofen; S-carboxy ibuprofen glucuronide; Cob(I)alamin; Cob(II)alamin; Carbamazepine; Carbamazepine Glucuronide; Cadmium; CD6168; CD6168 Glucuronide; L-cysteinylglycine; Chloramphenicol; Chloramphenicol 3-Glucuronide; Choline; Cholate; Citrate; Chloride; Celecoxib; Carboxycelecoxib; Carboxycelecoxib Glucuronide; Celecoxib Glucuronide; Clopidogrel Carboxylic Acid; Clopidogrel Acyl-Beta-D-Glucuronide; Carbon dioxide; Co2+; L-Carnitine; cerivastatin-M1; cerivastatin-M23; cytosine; crotonobetaine; Cu2+; cerivastatin-M1-glucuronide; cerivastatin-M23-glucuronide; Cyanate; Cytidine; Clonazepam; Deaminated Amiodarone (M5); Deaminated Amiodarone Glucuronide (M14); 2-deoxyadenosine; Diclofenac; Diclofenac Acyl Glucuronide; deoxycholic acid; Deoxycytidine; Di-N-Desethylamiodarone (DDEA); Di-N-Desethylamiodarone Glucuronide Conjugate (DDEA_Glc); Desmethylastemizole; Desmethylastemozole Glucuronide; Gemcitabine; 2,2-Difluorodeoxyuridine; glycochenodeoxycholate; Deoxyguanosine; 5,6-Dihydro-5-fluorouracil; 2,3-dihydroxicinnamic acid; 3-(2,3-Dihydroxyphenyl)propanoate; Digoxin; Digoxin 16-Glucuronide; Deoxyinosine; Deleobuvir; Deleobuvir Glucuronide; Dimethylamine; Dimethyl sulfide; Dimethyl sulfoxide; 5-O-Desmethyl Donepezil; 6-O-Desmethyldonepezil; Donepezil Metabolite M11; Donepezil Metabolite M12; Donepezil Metabolite M13; Donepezil Metabolite M14; Donepezil Metabolite M9; Etravarine Dihydroxylated (M4, M5, M6); Etravarine Dihydroxylated Glucuronide; Dihydroxyvoriconazole; Dihydroxyvoriconazole Glucuronide; Dopamine; 2-deoxy-D-ribose; Deoxyuridine; Dextrorphan; Dextrorphan O-Glucuronide; Efavirenz; Efavirenz Glucuronide; Eltrombopag; Eltrombopag Glucuronide (M2); Eltrombopag M3 (Glucuronide Conjugate); Eltrombopag M4 (Glucuronide Conjugate); Estradiol c; 17beta-estradiol 3-glucosiduronic acid; Estriol c; 16-Glucuronide-estriol; Estrone cytosol; estrone 3-glucosiduronic acid; Ethanolamine; ethanesulfonate; Ethanol; Ezetimibe; Ezetimibe Glucuronide; formaldehyde; 5-Fluorocytosine; Fe2+; Fe3+; Ferrichrome; Folate; Formate; D-Fructose; D-Fructuronate; L-Fucose 1-phosphate; Fumarate; fluvastatin; fluvstatin-glucuronide; des-isopropyl-dihydro-fluvastatin-tetranor; des-isopropyl-dihydro-fluvastatin-tetranor-glucuronide; D-Glucose 6-phosphate; D-Galactose; D-Galactarate; D-Galactonate; galactitol; D-Galacturonate; D-Glucosamine; gamma-butyrobetaine; glycocholate; glucuronide-conjugate of 3-methoxy-acetaminophen; D-glucose; D-gluconate; D-glucarate(2-); D-glucuronate; L-glutamine; Galantamine; Galantamine Glucuronide; L-glutamate; Glycine; Glycyl-L-asparagine; Glycyl-L-aspartate; glycine betaine; Glycerol; Glycerol 3-phosphate; glycolate; Gly-Cys; Glycyl-L-glutamine; Glycyl-L-glutamate; Glycylleucine; Glycyl-L-methionine.

Boundary reactions, extracellular space, both ways: Glycylphenylalanine; Glycylproline; Glycyl-L-tyrosine; Gemfibrozil; Gemfibrozil 1-O-Beta-Glucuronide; Gemfibrozil M1 (4-Ring Hydroxylated Metabolite); Gemfibrozil M2 (Benzyl Alcohol Metabolite); Gemfibrozil M3 (Benzoic Acid Metabolite); M3 Glucuronide; M2 Glucuronide; M1 Glucuronide; Guanosine; glucuronide-thiomethyl-acetaminophen conjugate; proton; Hydrogen; Water; Hexadecanoate (n-C16:0); hexanesulfonate; Hg2+; L-histidine; Hesperetin; Hesperetin 3,7-Diglucuronide; Hesperetin 3-O-Glucuronide (Aglycone Of Hesperidin); Hesperetin 3-O-Sulfate; Hesperetin 3-O-Glucuronide 7-Sulfate; Hesperetin 7-O-Glucuronide (Aglycone Of Hesperidin); Hesperetin 7-O-Sulfate; Hesperetin 7-O-Glucuronide 3-Sulfate; Hypoxanthine; ibuprofen-S; ibuprofen acyl glucuronide; L-Idonate; L-isoleucine; Indomethacin; Indomethacin Glucuronide; indole-3-acetate; Indole; Inosine; Indinavir; Indanyl Glucuronide M1; Isethionic acid; Isoniazid; Isosorbide 5-Mononitrate; Isosorbide 5-Mononitrate 2-Beta-D-Glucuronide; potassium; Ketoprofen (2-(3-Benzoylphenyl)Propionic Acid); Ketoprofen Glucuronide; D-lactate; L-lactate; Lactulose; Lactose; L-leucine; Losartan-E3174/ losartan-M6; Losartan; Losartan-N1-glucuronide; Losartan-M4 (glucuronide derivative); Losartan-N2-glucuronide / Losartan-M7; L-lysine; L-malate; Maltose; Maltohexaose; maltotriose; D-Mannose; D-Mannose 6-phosphate; mannotriose (beta-1,4); Midazolam; Midazolam Glucuronide; Midazolam-Glucuronide; Melibiose; methanol; D-Methionine; L-methionine; L-methionyl-L-alanine; L-methionine-R-sulfoxide; L-Methionine Sulfoxide; magnesium; Misonidazole; Misonidazole Glucuronide; Mn2+; D-Mannitol; 3-(n-Morpholino)Propanesulfonic Acid; Menaquinone 7; Menaquinone 8; Morphine; Morphine 3-Glucuronide; Morphine 6-Glucuronide; methanesulfonate; Metronidazole; Metronidazole Beta-D-Glucuronide; Sodium; Nicotinate; Nicotinamide; Nitrosochloramphenicol; Ammonium; NMN; Nitrite; Nitrate; Nisoldipine (M5); Nisoldipine (M5) Glucuronide; Norverapamil; Norverapamil Glucuronide; Nitrazepam, Benzalin, Neozepam; O2; octadecanoate (n-C18:0); O-Desmethylepigalantamine; O-Desmethylepigalantamine Glucuronide; O-Desmethylgalantamine; O-Desmethylgalantamine Glucuronide; Etravarine Monohydroxylated (M1, M2, M3); Etravarine Monohydroxylated Glucuronide (M7); P-Hydroxyphenobarbital; Phenobarbital O-Glucuronide; Ornithine; oxalate(2-); phenylacetate; Lead; p-Cresol; L-phenylalanine; Protoheme; p-hydroxyphenylpropionic acid; 3-(3-Hydroxyphenyl)Propionate Glucuronide; Phenacetin Glucuronide; hydrogenphosphate; Pimelate; (R)-Pantothenate; Propionate; Diphosphate; Phenylpropanoate; L-proline; Probenecid; Probenecid Acyl Beta-D-Glucuronide; Prontosil; Prontosil Glucuronide; Propranolol; Propranolol Glucuronide; Paroxetine Mi; Paroxetine Mii; Paroxetine Mii Glucuronide; Paroxetine Mi Glucuronide; Putrescine; pitavastatin; pitavastatin-glucuronide; pravastatin; pravastatin glucuronide; Pyridoxamine; Pyridoxal; Pyridoxine; R406; Lactam N-Glucuronide Of R406; R529.

Boundary reactions, extracellular space, both ways: Glucuronide R529; R788 (Fostamatinib); Regorafenib; regorafenib-N-ß-glucuronide; Repaglinide; Repaglinide Acyl-Beta-D-Glucuronide; D-ribose; Riboflavin; L-Rhamnose; SKF 104557 (N-Despropyl Ropinirole); SKF 104557 Carbamyl Glucuronide; SKF 96990; SKF 96990 Glucuronide; Hydroxy Ropinirole; SKF 89124 Glucuronide; rosuvastatin; rosuvastatin-glucuronide; Salicin; Sb-611855 (Intermediate Of M3); Sb_Y (Intermediate Of M4); D-glucitol; SCH 488128; SCH 57871; SCH 57871 Glucuronide; selenate; selenite; D-serine; L-serine; Nw 1689 (N-Dealkylated Safinamide); Nw 1689 Acyl Glucuronide; Sulfathiazole; Sulfathiazole Glucuronide; Siroheme; simvastatin-acyl-glucuronide; 2-Sulfamoylacetylphenol; 2-Sulfamoylacetylphenol Glucuronide; simvastatin dihydroxy acid form; SN-38; SN38 glucuronide; sulfate; Spermidine; Sulfinpyrazone; Sulfinpyrazone Glucuronide; Sulfinpyrazone Sulfone; Sulfinpyrazone Sulfone Glucuronide; Sitagliptin; Sitagliptin M3 (Ether Glucuronide Conjugate Of A Hydroxylated Derivative); Sitagliptin M4 (N-Carbomyl Glucuronide Conjugate); Succinate; Sucrose; sulfoacetate; D-Tagaturonate; N-(2-Methyl-3-Chlorophenyl)-Anthranilic Acid; Taurine; taurocholate; taurochenodeoxycholate; Taurodeoxycholic acid; Troglitazone; Troglitazone Glucuronide; 5,6,7,8-Tetrahydrofolate; Thiamin; L-threonine; thiomethyl-sulphoxide-conjugate-acetaminophen; Thymidine; Tolfenamic Acid; Tolfenamic Acid 1A; Tolfenamic Acid 1B; Tolfenamic Acid 1X; Tolfenamic Acid 2; Tolfenamic Acid 2A; Tolfenamic Acid 3; Tolfenamic Acid 4; N-(2-Hydroxymethyl-3-Chlorophenyl)-Anthranilic Acid; N-(2-Hydroxymethyl-3-Chloro-4-Hydroxyphenyl)-Anthranilic Acid; N-(2-Formyl-3-Chlorophenyl) Anthranilic Acid; N-(2-Methyl-3- Chloro-4-Hydroxyphenyl)-Anthranilic Acid; Tolfenamic Acid M4A; N-(2-Methyl-3-Chloro-5-Hydroxyphenyl)-Anthranilic Acid; Tolfenamic Acid M5A; Tolfenamic Acid M5B; N-(2-Carboxy-3-Chlorophenyl)-Anthranilic Acid; N-(2-Methyl-3-Chloro-4-Metoxyphenyl)-Anthranilic Acid; Telmisartan; Telmisartan Glucuronide; trimethylamine; thiomethyl-conjugate-acetaminophen; Trimethylamine N-oxide; Tolcapone; Tolcapone N-Acetyl Amino Metabolite; Tolcapone N-Acetyl Amino Glucuronide; Tolcapone Amine Derivative; Tolcapone Amine Glucuronide; Tolcapone 3-Beta-D-Glucuronide; Tempol 1-O-Glucuronide And 4-O-Glucoside; Tempol 4-O-Glucoside; Tempol 4-O-Glucuronide; Tempol Hydroxylamine; Trehalose; L-tryptophan; thiomethyl-sulphoxide-acetaminophen-glucuronide; thiosulfate(2-); tetradecanoate (n-C14:0); L-tyrosine; uracil; Uridine; L-valine; Xanthine; aldehydo-D-xylose; Zinc.